SRR9205614.asm1 (Gibbons-Lab/2021_microbiome_course_data): One carbon pool by folate
Organism: an organism or community that the file does not name
3 reactions and 4 genes.
The model file names no subsystems; reactions are grouped by the subsystem or pathway that their identifiers have in BiGG, VMH, KEGG or MetaCyc, so a group may be only a fragment of its pathway.

1. Dihydrofolate reductase (NAD+) (DHFR2i), EC 1.5.1.3
   7,8-Dihydrofolate + H+ + Nicotinamide adenine dinucleotide - reduced -> Nicotinamide adenine dinucleotide + 5,6,7,8-Tetrahydrofolate  (cytosol)
   Genes: k141_21_143
   KEGG R00936; MetaNetX MNXR97402

2. Glycine cleavage complex (GCCb), EC 2.1.2.10
   S Aminomethyldihydrolipoylprotein CH6NS2X + 5,6,7,8-Tetrahydrofolate -> Dihydrolipolprotein H2S2X + 5,10-Methylenetetrahydrofolate + Ammonium  (cytosol)
   Genes: k141_45_135 or (k141_45_135 and k141_80_104)
   KEGG R04125; MetaNetX MNXR100068

3. FGFT_1
   N1-(5-Phospho-D-ribosyl)glycinamide + H2O + 5,10-Methenyltetrahydrofolate -> N2-Formyl-N1-(5-phospho-D-ribosyl)glycinamide + 2 H+ + 5,6,7,8-Tetrahydrofolate  (cytosol)
   Genes: k141_77_48

Genes: k141_21_143, k141_77_48, k141_45_135, k141_80_104